Alanine, aspartate and glutamate metabolism in Staphylococcus aureus (strain USA300 / TCH1516)
Subsystem of Path2Models BMID000000140472, a genome-scale metabolic model of Staphylococcus aureus (strain USA300 / TCH1516). It holds 26 reactions and 23 genes.
The model assigns no subsystems; reactions are grouped by the KEGG pathway of their KEGG reaction, so a group may be only a fragment of its pathway. Arrows are two-way because the pipeline did not curate directions.

1. 5-phosphoribosylamine:diphosphate phospho-alpha-D-ribosyltransferase (glutamate-amidating), EC 2.4.2.14
   H2O + L-glutamine zwitterion + 5-phosphoribosyl diphosphate ⇌ diphosphate(3-) + 5-phosphonato-D-ribosylaminium(1-) + L-glutamate  (intracellular)
   Genes: USA300HOU_1015

2. hydrogen-carbonate:L-glutamine amido-ligase (ADP-forming, carbamate-phosphorylating), EC 6.3.5.5
   H2O + 2 ATP + L-glutamine zwitterion + bicarbonate ⇌ 2 H(+) + carbamoyl phosphate(2-) + 2 ADP + L-glutamate + phosphate  (intracellular)
   Genes: USA300HOU_1140 or USA300HOU_1141

3. carbamoyl-phosphate:L-aspartate carbamoyltransferase, EC 2.1.3.2
   H(+) + N-carbamoyl-L-aspartate(2-) + phosphate ⇌ carbamoyl phosphate(2-) + L-aspartate(1-)  (intracellular)
   Genes: USA300HOU_1138

4. IMP:L-aspartate ligase (GDP-forming), EC 6.3.4.4
   H(+) + IMP(2-) + L-aspartate(1-) + GTP ⇌ 2 H(+) + GDP(2-) + N(6)-(1,2-dicarboxylatoethyl)-AMP(4-) + phosphate  (intracellular)
   Genes: USA300HOU_0017

5. N6-(1,2-dicarboxyethyl)AMP AMP-lyase (fumarate-forming), EC 4.3.2.2
   AMP + fumarate(2-) ⇌ N(6)-(1,2-dicarboxylatoethyl)-AMP(4-)  (intracellular)
   Genes: USA300HOU_1909

6. L-Asparagine amidohydrolase, EC 3.5.1.1, 3.5.1.38, 3.5.5.4
   NH4(+) + L-aspartate(1-) ⇌ L-asparagine zwitterion + H2O  (intracellular)
   Genes: USA300HOU_1416

7. L-aspartate:ammonia ligase (AMP-forming), EC 6.3.1.1, 6.3.5.4
   H(+) + diphosphate(3-) + AMP + L-asparagine zwitterion ⇌ NH4(+) + ATP + L-aspartate(1-)  (intracellular)
   Genes: USA300HOU_1416

8. L-Citrulline:L-aspartate ligase (AMP-forming), EC 6.3.4.5
   H(+) + diphosphate(3-) + AMP + (N(omega)-L-arginino)succinate(1-) ⇌ L-citrulline zwitterion + ATP + L-aspartate(1-)  (intracellular)
   Genes: USA300HOU_0920

9. L-aspartate:L-glutamine amido-ligase (AMP-forming), EC 6.3.5.4
   H2O + ATP + L-glutamine zwitterion + L-aspartate(1-) ⇌ H(+) + diphosphate(3-) + AMP + L-asparagine zwitterion + L-glutamate  (intracellular)
   Genes: USA300HOU_1416 or USA300HOU_0472 or USA300HOU_0473

10. L-Glutamate:NADP+ oxidoreductase (transaminating), EC 1.4.1.13
   H(+) + 2-oxoglutarate + L-glutamine zwitterion + NADPH ⇌ NADP(+) + 2 L-glutamate  (intracellular)
   Genes: USA300HOU_0472 or USA300HOU_0473 or USA300HOU_0917

11. L-glutamate:NAD+ oxidoreductase (transaminating), EC 1.4.1.14
   H(+) + NADH(2-) + 2-oxoglutarate + L-glutamine zwitterion ⇌ NAD(+) + 2 L-glutamate  (intracellular)
   Genes: USA300HOU_0472 or USA300HOU_0473 or USA300HOU_0917

12. L-glutamate:NAD+ oxidoreductase (deaminating), EC 1.4.1.2, 1.4.1.3, 1.4.1.4
   H2O + NAD(+) + L-glutamate ⇌ H(+) + NADH(2-) + NH4(+) + 2-oxoglutarate  (intracellular)
   Genes: USA300HOU_0917 or USA300HOU_0472 or USA300HOU_0473

13. 4-aminobutanoate:2-oxoglutarate aminotransferase, EC 2.6.1.19
   4-oxobutanoate + L-glutamate ⇌ 4-aminobutanoate + 2-oxoglutarate  (intracellular)
   Genes: USA300HOU_2596

14. 4-aminobutyrate transaminase (pyruvate dependent), EC 2.6.1.-, 2.6.1.96
   4-oxobutanoate + L-alanine zwitterion ⇌ 4-aminobutanoate + pyruvate  (intracellular)
   Genes: USA300HOU_2596

15. L-Alanine:NAD+ oxidoreductase (deaminating), EC 1.4.1.1
   H2O + L-alanine zwitterion + NAD(+) ⇌ H(+) + NADH(2-) + NH4(+) + pyruvate  (intracellular)
   Genes: USA300HOU_1376 or USA300HOU_1696

16. (S)-1-pyrroline-5-carboxylate:NAD+ oxidoreductase, EC 1.5.1.-, 1.5.1.12
   2 H2O + (S)-1-pyrroline-5-carboxylate + NAD(+) ⇌ H(+) + NADH(2-) + L-glutamate  (intracellular)
   Genes: USA300HOU_2549

17. L-Glutamate:ammonia ligase (ADP-forming), EC 6.3.1.2
   H(+) + L-glutamine zwitterion + ADP + phosphate ⇌ NH4(+) + ATP + L-glutamate  (intracellular)
   Genes: USA300HOU_1240

18. (S)-1-pyrroline-5-carboxylate:NADP+ oxidoreductase, EC 1.5.1.12
   2 H2O + (S)-1-pyrroline-5-carboxylate + NADP(+) ⇌ H(+) + NADPH + L-glutamate  (intracellular)
   Genes: USA300HOU_2549

19. L-glutamine:D-fructose-6-phosphate isomerase (deaminating), EC 2.6.1.16
   L-glutamine zwitterion + beta-D-fructofuranose 6-phosphate(2-) ⇌ 2-ammonio-2-deoxy-D-glucopyranose 6-phosphate(1-) + L-glutamate  (intracellular)
   Genes: USA300HOU_2145 or USA300HOU_0563 or USA300HOU_2190

20. L-Glutamine amidohydrolase, EC 1.4.1.13, 1.4.7.1, 3.5.1.2, 3.5.1.38, 4.3.3.6, 6.3.5.4, 6.3.5.5
   H2O + L-glutamine zwitterion ⇌ NH4(+) + L-glutamate  (intracellular)
   Genes: USA300HOU_1240

21. L-Glutamate:NADP+ oxidoreductase (deaminating), EC 1.4.1.13, 1.4.1.2, 1.4.1.3, 1.4.1.4
   H2O + NADP(+) + L-glutamate ⇌ H(+) + NH4(+) + 2-oxoglutarate + NADPH  (intracellular)
   Genes: USA300HOU_0472 or USA300HOU_0473 or USA300HOU_0917

22. L-Alanine:2-oxoglutarate aminotransferase, EC 2.6.1.2
   pyruvate + L-glutamate ⇌ 2-oxoglutarate + L-alanine zwitterion  (intracellular)
   Genes: USA300HOU_1376 or USA300HOU_1696

23. L-Alanine:glyoxylate aminotransferase, EC 2.6.1.44
   pyruvate + glycine ⇌ L-alanine zwitterion + glyoxylate  (intracellular)
   Genes: USA300HOU_1376 or USA300HOU_1696

24. L-alanine:oxaloacetate aminotransferase, EC 2.6.1.12
   pyruvate + L-aspartate(1-) ⇌ L-alanine zwitterion + oxaloacetate  (intracellular)
   Genes: USA300HOU_1376 or USA300HOU_1696

25. Carbon-dioxide:ammonia ligase (ADP-forming,carbamate-phosphorylating), EC 6.3.4.16
   3 H(+) + carbamoyl phosphate(2-) + 2 ADP + phosphate ⇌ CO(2) + NH4(+) + H2O + 2 ATP  (intracellular)
   Genes: USA300HOU_0066 or USA300HOU_1107 or USA300HOU_2632

26. 2-(Nomega-L-arginino)succinate arginine-lyase (fumarate-forming), EC 4.3.2.1
   L-argininium(1+) + fumarate(2-) ⇌ (N(omega)-L-arginino)succinate(1-)  (intracellular)
   Genes: USA300HOU_0919

Genes: USA300HOU_1015, USA300HOU_1909, USA300HOU_0017, USA300HOU_1140, USA300HOU_1141, USA300HOU_1138, USA300HOU_1416, USA300HOU_0920, USA300HOU_0919, USA300HOU_1376, USA300HOU_1696, USA300HOU_0472, USA300HOU_0473, USA300HOU_0917, USA300HOU_2596, USA300HOU_1240, USA300HOU_2549, USA300HOU_2145, USA300HOU_0563, USA300HOU_2190, USA300HOU_0066, USA300HOU_1107, USA300HOU_2632